Oryza_sativa_SEED_model (rtsantos3/RiceMM): heterolactic fermentation
Organism: Oryza sativa
3 reactions and 2 genes.
The model file names no subsystems; reactions are grouped by the subsystem or pathway that their identifiers have in BiGG, VMH, KEGG or MetaCyc, so a group may be only a fragment of its pathway.

1. rxn11040 (rxn11040_c0), EC 1.1.1.343, 1.1.1.44
   NAD + 6-Phospho-D-gluconate -> NADH + CO2 + D-Ribulose5-phosphate  (cytosol_0)
   Genes: LOC_Os06g02144.1 or LOC_Os11g29400.1

2. rxn11040 (rxn11040_d0), EC 1.1.1.343, 1.1.1.44
   NAD + 6-Phospho-D-gluconate -> NADH + CO2 + D-Ribulose5-phosphate  (stroma_0)
   Genes: LOC_Os11g29400.1 or LOC_Os06g02144.1

3. rxn11040 (rxn11040_m0), EC 1.1.1.343, 1.1.1.44
   NAD + 6-Phospho-D-gluconate -> NADH + CO2 + D-Ribulose5-phosphate  (mitochondria_0)
   Genes: LOC_Os06g02144.1 or LOC_Os11g29400.1

Genes: LOC_Os06g02144.1, LOC_Os11g29400.1